Galactose metabolism in Lacticaseibacillus saniviri JCM 17471 = DSM 24301
Subsystem of Lactobacillus saniviri JCM 17471 = DSM 24301 (Tjmoutinho/Lactobacillus), a genome-scale metabolic model of Lacticaseibacillus saniviri JCM 17471 = DSM 24301. It holds 14 reactions and 15 genes.
The model file names no subsystems; reactions are grouped by the subsystem or pathway that their identifiers have in BiGG, VMH, KEGG or MetaCyc, so a group may be only a fragment of its pathway.

- UDP-glucose ⇌ UDP-galactose in the cytosol. UDPglucose 4-epimerase (EC 5.1.3.2), encoded by 1293598_._4_._peg_._2215.
- UTP + D-Galactose 1-phosphate ⇌ PPi + UDP-galactose in the cytosol. UTP:alpha-D-galactose-1-phosphate uridylyltransferase (EC 2.7.7.10), encoded by 1293598_._4_._peg_._2214.
- 6-Phospho-D-galactose ⇌ D-Tagatose 6-phosphate in the cytosol. D-Galactose 6-phosphate ketol-isomerase (EC 5.3.1.26), encoded by 1293598_._4_._peg_._2460 or 1293598_._4_._peg_._2459.
- UTP + D-Tagatose 6-phosphate ⇌ UDP + H+ + D-Tagatose 1,6-biphosphate in the cytosol. UTP:D-Tagatose 6-phosphate 1-phosphotransferase (EC 2.7.1.11), encoded by 1293598_._4_._peg_._1793.
- CTP + D-Tagatose 6-phosphate ⇌ H+ + CDP + D-Tagatose 1,6-biphosphate in the cytosol. CTP:D-Tagatose 6-phosphate 1-phosphotransferase (EC 2.7.1.11), encoded by 1293598_._4_._peg_._1793.
- ATP + D-Tagatose 6-phosphate ⇌ ADP + H+ + D-Tagatose 1,6-biphosphate in the cytosol. ATP:D-tagatose-6-phosphate 1-phosphotransferase (EC 2.7.1.11, 2.7.1.144, 2.7.1.56), encoded by ((1293598_._4_._peg_._199 or 1293598_._4_._peg_._2458) and 1293598_._4_._peg_._1509) or 1293598_._4_._peg_._1492 or 1293598_._4_._peg_._1793 or 1293598_._4_._peg_._2216.
- ITP + D-Tagatose 6-phosphate ⇌ H+ + IDP + D-Tagatose 1,6-biphosphate in the cytosol. ITP:D-Tagatose 6-phosphate 1-phosphotransferase (EC 2.7.1.11), encoded by 1293598_._4_._peg_._1793.
- D-Tagatose 1,6-biphosphate ⇌ Glycerone-phosphate + Glyceraldehyde3-phosphate in the cytosol. D-tagatose 1,6-bisphosphate D-glyceraldehyde-3-phosphate-lyase (glycerone-phosphate-forming) (EC 4.1.2.40), encoded by 1293598_._4_._peg_._1038 or 1293598_._4_._peg_._75.
- H2O + Stachyose → Galactose + Melitose in the cytosol. a-galactosidase (stachyose) (EC 3.2.1.22), encoded by 1293598_._4_._peg_._1301 or 1293598_._4_._peg_._336.
- H2O + Melibiose ⇌ D-Glucose + Galactose in the cytosol. melibiose galactohydrolase (EC 3.2.1.22), encoded by 1293598_._4_._peg_._1301 or 1293598_._4_._peg_._336.
- ATP + Galactose ⇌ ADP + H+ + D-Galactose 1-phosphate in the cytosol. ATP:D-galactose 1-phosphotransferase (EC 2.7.1.6), encoded by 1293598_._4_._peg_._2216.
- H2O + Melitose → Sucrose + Galactose in the cytosol. Raffinose galactohydrolase (EC 3.2.1.22), encoded by 1293598_._4_._peg_._1301 or 1293598_._4_._peg_._336.
- H2O + Sucrose → D-Glucose + D-Fructose in the cytosol. sucrose glucohydrolase (EC 3.2.1.10, 3.2.1.20, 3.2.1.48), encoded by 1293598_._4_._peg_._1939.
- H2O + Manninotriose → Galactose + Melibiose in the cytosol. rxn03838 (EC 3.2.1.22), encoded by 1293598_._4_._peg_._1301 or 1293598_._4_._peg_._336.